De Novo Triacylglycerol Biosynthesis TG(i-21:0/i-16:0/i-18:0) (SMP0111453, PW112496)

Organism: Bos taurus
Category: Metabolic

Summary:
A triglyceride (TG, triacylglycerol, TAG, or triacylglyceride) is an ester derived from glycerol and three fatty acids. Triglycerides are the main constituents of body fat in humans and other animals, as well as vegetable fat. They are also present in the blood to enable the bidirectional transference of adipose fat and blood glucose from the liver, and are a major component of human skin oils (Wikipedia). De novo biosynthesis of triglycerides is also known as the phosphatidic acid pathway, and it is mainly associated with the liver and adipose tissue. All membrane-localized enzymes are coloured dark green in the image. First, dihydroxyacetone phosphate (or glycerone phosphate) from glycolysis is used by the cytosolic enzyme glycerol-3-phosphate dehydrogenase [NAD(+)] to synthesize sn-glycerol 3-phosphate. Second, the mitochondrial outer membrane enzyme glycerol-3-phosphate acyltransferase esterifies an acyl-group to the sn-1 position of sn-glycerol 3-phosphate to form 1-acyl-sn-glycerol 3-phosphate (lysophosphatidic acid or LPA). The next three steps are localized to the endoplasmic reticulum membrane. The enzyme 1-acyl-sn-glycerol-3-phosphate acyltransferase converts LPA into phosphatidic acid (1,2-diacyl-sn-glycerol 3-phosphate) by esterifying an acyl-group to the sn-2 position of the glycerol backbone. Next, magnesium-dependent phosphatidate phosphatase catalyzes the conversion of phosphatidic acid into diacylglycerol. Last, the enzyme diacylglycerol O-acyltransferase synthesizes triacylglycerol from diacylglycerol and a fatty acyl-CoA.

Reactions:
1. NADH + Dihydroxyacetone phosphate + Hydrogen Ion => NAD + Glycerol 3-phosphate; catalyst: Glycerol-3-phosphate dehydrogenase [NAD(+)], cytoplasmic (GPD1)
2. Isoheneicosanoyl-CoA + Glycerol 3-phosphate => Coenzyme A + LPA(i-21:0/0:0); catalyst: Dihydroxyacetone phosphate acyltransferase (GNPAT)
3. Transport: LPA(i-21:0/0:0) [Mitochondrial Outer Membrane] => LPA(i-21:0/0:0) [Endoplasmic Reticulum Membrane]
4. Isohexadecanoyl-CoA + LPA(i-21:0/0:0) => Coenzyme A + PA(i-21:0/i-16:0); catalyst: 1-acyl-sn-glycerol-3-phosphate acyltransferase alpha (AGPAT1)
5. PA(i-21:0/i-16:0) + Water => DG(i-21:0/i-16:0/0:0) + Phosphate; catalyst: Lipin 1 (LPIN1)
6. DG(i-21:0/i-16:0/0:0) + Isooctadecanoyl-CoA => Coenzyme A + TG(i-21:0/i-16:0/i-18:0); catalyst: Diacylglycerol O-acyltransferase 1 (DGAT1)

Linked pathways:
Glycolysis via Dihydroxyacetone phosphate

Proteins:
Glycerol-3-phosphate dehydrogenase [NAD(+)], cytoplasmic (GPD1, Q5EA88); Dihydroxyacetone phosphate acyltransferase (GNPAT, A4IF87); Lipin 1 (LPIN1, E1BPE8); Diacylglycerol O-acyltransferase 1 (DGAT1, Q8MK44); 1-acyl-sn-glycerol-3-phosphate acyltransferase alpha (AGPAT1, Q95JH2)

Metabolites:
Coenzyme A; DG(i-21:0/i-16:0/0:0); Dihydroxyacetone phosphate; Glycerol 3-phosphate; Hydrogen Ion; Isoheneicosanoyl-CoA; Isohexadecanoyl-CoA; Isooctadecanoyl-CoA; LPA(i-21:0/0:0); NAD; NADH; PA(i-21:0/i-16:0); Phosphate; TG(i-21:0/i-16:0/i-18:0); Water